L-methionine biosynthesis IV (archaea) in Methanobrevibacter smithii ATCC 35061
Subsystem of Generated by homology with MetaCyc database (JunGeng/Microbiota-D3), a genome-scale metabolic model of Methanobrevibacter smithii ATCC 35061. It holds 4 reactions and 4 genes.

1. aspartate kinase;aspartokinase, EC 2.7.2.4
   ATP + L-aspartate => ADP + L-aspartyl-4-phosphate  (system)
   Genes: MSM_RS04150 [WP_004033096.1]
   Rhea 23779; KEGG R00480

2. aspartate semialdehyde dehydrogenase;aspartate-beta-semialdehyde dehydrogenase;aspartate-semialdehyde dehydrogenase, EC 1.2.1.11
   L-aspartate 4-semialdehyde + NADP+ + phosphate <=> L-aspartyl-4-phosphate + NADPH + H+  (system)
   Genes: asd [WP_004033099.1]
   Rhea 24287; KEGG R02291

3. L-aspartate semialdehyde sulfurtransferase
   hydrogen sulfide + L-aspartate 4-semialdehyde + 2 H+ + 2 Reduced-ferredoxins => L-homocysteine + 2 Oxidized-ferredoxins + H2O  (system)
   Genes: MSM_RS00405 [WP_011953671.1]
   Evidence: PMID 25938369

4. cob(I)alamin-dependent methionine synthase, EC 2.1.1.13
   5-METHYL-THF-GLU-N + L-homocysteine => L-methionine + H4PteGlun  (system)
   Genes: MSM_RS00490 [WP_004034032.1]
   Rhea 11173; KEGG R00946

Genes: MSM_RS00490, MSM_RS04150, asd, MSM_RS00405